# Cardiolipin Biosynthesis CL(18:1(9Z)/18:1(9Z)/18:1(11Z)/18:3(9Z,12Z,15Z)) (SMP0084759, PW085777)

Organism: Caenorhabditis elegans
Category: Metabolic

## Description
Cardiolipin (CL) is an important component of the inner mitochondrial membrane where it constitutes about 20% of the total lipid composition. It is essential for the optimal function of numerous enzymes that are involved in mitochondrial energy metabolism (Wikipedia). Cardiolipin biosynthesis occurs mainly in the mitochondria, but there also exists an alternative synthesis route for CDP-diacylglycerol that takes place in the endoplasmic reticulum. This second route may supplement this pathway. All membrane-localized enzymes are coloured dark green in the image. First, dihydroxyacetone phosphate (or glycerone phosphate) from glycolysis is used by the cytosolic enzyme glycerol-3-phosphate dehydrogenase [NAD(+)] to synthesize sn-glycerol 3-phosphate. Second, the mitochondrial outer membrane enzyme glycerol-3-phosphate acyltransferase esterifies an acyl-group to the sn-1 position of sn-glycerol 3-phosphate to form 1-acyl-sn-glycerol 3-phosphate (lysophosphatidic acid or LPA). Third, the enzyme 1-acyl-sn-glycerol-3-phosphate acyltransferase converts LPA into phosphatidic acid (PA or 1,2-diacyl-sn-glycerol 3-phosphate) by esterifying an acyl-group to the sn-2 position of the glycerol backbone. PA is then transferred to the inner mitochondrial membrane to continue cardiolipin synthesis. Fourth, magnesium-dependent phosphatidate cytidylyltransferase catalyzes the conversion of PA into CDP-diacylglycerol. Fifth, CDP-diacylglycerol--glycerol-3-phosphate 3-phosphatidyltransferase synthesizes phosphatidylglycerophosphate (PGP). Sixth, phosphatidylglycerophosphatase and protein-tyrosine phosphatase dephosphorylates PGP to form phosphatidylglycerol (PG). Last, cardiolipin synthase catalyzes the synthesis of cardiolipin by transferring a phosphatidyl group from a second CDP-diacylglycerol to PG.

## Reactions
1. NADH + Dihydroxyacetone phosphate + Hydrogen Ion => NAD + Glycerol 3-phosphate; enzyme: Glycerol-3-phosphate dehydrogenase [NAD(+)], cytoplasmic (gpdh-2)
2. Oleoyl-CoA + Glycerol 3-phosphate => Coenzyme A + LPA(18:1(9Z)/0:0); enzyme: Probable glycerol-3-phosphate acyltransferase, mitochondrial (acl-6)
3. LPA(18:1(9Z)/0:0) + Oleoyl-CoA => Coenzyme A + PA(18:1(9Z)/18:1(9Z)); enzyme: Putative 1-acyl-sn-glycerol-3-phosphate acyltransferase acl-1 (acl-1)
4. Transport: PA(18:1(9Z)/18:1(9Z)) [Mitochondrial Outer Membrane] => PA(18:1(9Z)/18:1(9Z)) [Mitochondrial Inner Membrane]
5. Cytidine triphosphate + PA(18:1(9Z)/18:1(9Z)) => CDP-DG(18:1(9Z)/18:1(9Z)) + Pyrophosphate; enzyme: Phosphatidate cytidylyltransferase (cdgs-1); EC 2.7.7.41
6. CDP-DG(18:1(9Z)/18:1(9Z)) + Glycerol 3-phosphate => Cytidine monophosphate + PGP(18:1(9Z)/18:1(9Z)); enzyme: CDP-diacylglycerol--glycerol-3-phosphate 3-phosphatidyltransferase (pgs-1); EC 2.7.8.5
7. Water + PGP(18:1(9Z)/18:1(9Z)) => PG(18:1(9Z)/18:1(9Z)) + Phosphate; enzyme: Uncharacterized protein (F13D11.3)
8. PG(18:1(9Z)/18:1(9Z)) + CDP-DG(18:1(11Z)/18:3(9Z,12Z,15Z)) => Cytidine monophosphate + CL(18:1(9Z)/18:1(9Z)/18:1(11Z)/18:3(9Z,12Z,15Z)); enzyme: Probable cardiolipin synthase (CMP-forming) (crls-1)

## Linked pathways
Glycolysis via Dihydroxyacetone phosphate

## Proteins
Probable glycerol-3-phosphate dehydrogenase 2 (gpdh-2, P34517); Probable cardiolipin synthase (CMP-forming) (crls-1, O01916); Uncharacterized protein (F13D11.3, Q19388); CDP-diacylglycerol--glycerol-3-phosphate 3-phosphatidyltransferase (pgs-1, Q9BL79); Phosphatidate cytidylyltransferase (cdgs-1, P53439); Putative 1-acyl-sn-glycerol-3-phosphate acyltransferase acl-1 (acl-1, Q93841); Probable glycerol-3-phosphate acyltransferase, mitochondrial (acl-6, Q22949)

## Metabolites
CDP-DG(18:1(11Z)/18:3(9Z,12Z,15Z)); CDP-DG(18:1(9Z)/18:1(9Z)); CL(18:1(9Z)/18:1(9Z)/18:1(11Z)/18:3(9Z,12Z,15Z)); Coenzyme A; Cytidine monophosphate; Cytidine triphosphate; Dihydroxyacetone phosphate; Glycerol 3-phosphate; Hydrogen Ion; LPA(18:1(9Z)/0:0); NAD; NADH; Oleoyl-CoA; PA(18:1(9Z)/18:1(9Z)); PG(18:1(9Z)/18:1(9Z)); PGP(18:1(9Z)/18:1(9Z)); Phosphate; Pyrophosphate; Water

## References
PMID 22409430, PMID 28978773, PMID 26121959